AGORA 1.03 Enterococcus caccae ATCC BAA-1240: Vitamin B6 metabolism
Organism: Enterococcus caccae ATCC BAA-1240
7 reactions and 7 genes.

- D-Erythrose 4-phosphate + H2O + NAD+ <=> 4-Phospho-D-erythronate + 2 H+ + NADH in the cytosol. Erythrose 4-phosphate dehydrogenase (EC 1.2.1.72), encoded by 1158612.3.peg.1280 or 1158612.3.peg.2417.
- 4-Phospho-D-erythronate + NAD+ <=> H+ + NADH + 2-Oxo-3-hydroxy-4-phosphobutanoate in the cytosol. Erythronate 4-phosphate (4per) dehydrogenase (EC 1.1.1.290), encoded by 1158612.3.peg.140 or 1158612.3.peg.763.
- L-glutamate(1-) + 2-Oxo-3-hydroxy-4-phosphobutanoate <=> 2-Oxoglutarate + O-Phospho-4-hydroxy-L-threonine in the cytosol. O-Phospho-4-hydroxy-L-threonine:2-oxoglutarate aminotransferase (EC 2.6.1.52), encoded by 1158612.3.peg.141.
- H2O + O-Phospho-4-hydroxy-L-threonine => 4-Hydroxy-L-threonine + phosphate in the cytosol. 4-Hydroxy-L-threonine synthase (EC 4.2.3, 4.2.3.1), encoded by g.30368.CDS.408.
- ATP + Pyridoxamine => ADP + H+ + Pyridoxamine 5-phosphate in the cytosol. Pyridoxamine Kinase (EC 2.7.1.35), encoded by g.30368.CDS.694.
- ATP + Pyridoxal => ADP + H+ + Pyridoxal 5-phosphate in the cytosol. Pyridoxal Kinase (EC 2.7.1.35), encoded by g.30368.CDS.694.
- ATP + Pyridoxine => ADP + H+ + Pyridoxine 5-phosphate in the cytosol. Pyridoxine Kinase (EC 2.7.1.35), encoded by g.30368.CDS.694.

Genes: g.30368.CDS.408, 1158612.3.peg.1280, 1158612.3.peg.2417, 1158612.3.peg.141, 1158612.3.peg.140, 1158612.3.peg.763, g.30368.CDS.694